Amino acid metabolism: Lysine biosynthesis in Phaeodactylum tricornutum CCAP 1055/1
Subsystem of Model_PtHT_1 (jdtibochab/sensitivityAnalysis), a genome-scale metabolic model of Phaeodactylum tricornutum CCAP 1055/1. It holds 5 reactions and 5 genes.

reaction | equation | compartment | EC | gene rule | PMID
L-aspartate-4-semialdehyde hydro-lyase (adding pyruvate and cyclizing) | Pyruvate + L-Aspartate 4-semialdehyde => H+ + 2 H2O + 2,3-Dihydrodipicolinate | chloroplast | - | PHATRDRAFT_11151 | -
Dihydrodipicolinate reductase | H+ + NADPH + 2,3-Dihydrodipicolinate => NADP+ + 2,3,4,5-Tetrahydrodipicolinate | chloroplast | 1.5.1.34 | PHATRDRAFT_4025 | -
LL-diaminopimelate aminotransferase | H+ + H2O + L-Glutamate + 2,3,4,5-Tetrahydrodipicolinate <=> 2-Oxoglutarate + LL-2,6-Diaminoheptanedioate | chloroplast | - | PHATRDRAFT_22909 | -
Diaminopimelate epimerase | LL-2,6-Diaminoheptanedioate <=> Meso-2,6-Diaminoheptanedioate | chloroplast | - | PHATRDRAFT_34582 | -
Diaminopimelate decarboxylase | H+ + Meso-2,6-Diaminoheptanedioate => CO2 + L-Lysine | chloroplast | 4.1.1.20 | PHATRDRAFT_21592 | -

Genes: PHATRDRAFT_34582, PHATRDRAFT_22909, PHATRDRAFT_4025, PHATRDRAFT_11151, PHATRDRAFT_21592